Tryptophan metabolism in Pseudoxanthomonas suwonensis 11-1
Subsystem of KBase model GCF_000185965.1, a genome-scale metabolic model of Pseudoxanthomonas suwonensis 11-1. It holds 6 reactions and 5 genes.
The model file names no subsystems; reactions are grouped by the subsystem or pathway that their identifiers have in BiGG, VMH, KEGG or MetaCyc, so a group may be only a fragment of its pathway.

1. L-tryptophan:oxygen 2,3-oxidoreductase (decyclizing), EC 1.13.11.11, 1.13.11.52
   O2 + L-Tryptophan => N-Formylkynurenine  (cytosol)
   Genes: PSESU_RS12645
   KEGG R00678

2. N-Formyl-L-kynurenine amidohydrolase, EC 3.5.1.9
   H2O + N-Formylkynurenine => Formate + H+ + L-Kynurenine  (cytosol)
   KEGG R01959

3. L-Kynurenine,NADPH:oxygen oxidoreductase (3-hydroxylating), EC 1.14.13.9
   NADPH + O2 + H+ + L-Kynurenine => H2O + NADP + 3-Hydroxy-L-kynurenine  (cytosol)
   Genes: PSESU_RS08465
   KEGG R01960

4. 3-Hydroxy-L-kynurenine hydrolase, EC 3.7.1.3
   H2O + 3-Hydroxy-L-kynurenine => L-Alanine + H+ + 3-Hydroxyanthranilate  (cytosol)
   Genes: PSESU_RS09370 and PSESU_RS08460
   KEGG R02668

5. 3-Hydroxyanthranilate:oxygen 3,4-oxidoreductase (decyclizing), EC 1.13.11.6
   O2 + 3-Hydroxyanthranilate => H+ + 2-Amino-3-carboxymuconate semialdehyde  (cytosol)
   Genes: PSESU_RS08455
   KEGG R02665

6. rxn02989
   2-Amino-3-carboxymuconate semialdehyde => H2O + Quinolinate  (cytosol)
   Genes: PSESU_RS08455
   KEGG R04293

Genes: PSESU_RS09370, PSESU_RS08460, PSESU_RS08465, PSESU_RS08455, PSESU_RS12645